Terpenoid backbone biosynthesis in Roseburia inulinivorans DSM 16841
Subsystem of AGORA 1.03 Roseburia inulinivorans DSM 16841, a genome-scale metabolic model of Roseburia inulinivorans DSM 16841. It holds 13 reactions and 9 genes.

reaction | equation | compartment | EC | gene rule | PMID
1-deoxy-D-xylulose 5-phosphate synthase | Glyceraldehyde 3-phosphate + H+ + pyruvate → CO2 + 1-deoxy-D-xylulose 5-phosphate | cytosol | 2.2.1.7 | 622312.4.peg.2475 | -
1-deoxy-D-xylulose reductoisomerase, reversible | 1-deoxy-D-xylulose 5-phosphate + H+ + NADPH ⇌ 2-C-methyl-D-erythritol 4-phosphate + NADP+ | cytosol | - | 622312.4.peg.911 | -
2-C-methyl-D-erythritol 4-phosphate cytidylyltransferase | 2-C-methyl-D-erythritol 4-phosphate + CTP + H+ → 4-(cytidine 5-diphospho)-2-C-methyl-D-erythritol + Diphosphate | cytosol | 2.7.7.60 | 622312.4.peg.2817 | -
4-(cytidine 5-diphospho)-2-C-methyl-D-erythritol kinase | 4-(cytidine 5-diphospho)-2-C-methyl-D-erythritol + ATP → 2-phospho-4-(cytidine 5-diphospho)-2-C-methyl-D-erythritol + ADP + H+ | cytosol | 2.7.1.148 | 622312.4.peg.3032 | -
2-C-methyl-D-erythritol 2,4-cyclodiphosphate synthase | 2-phospho-4-(cytidine 5-diphospho)-2-C-methyl-D-erythritol → 2-C-methyl-D-erythritol 2,4-cyclodiphosphate + CMP | cytosol | 4.6.1.12 | 622312.4.peg.2687 | -
2C-methyl-D-erythritol 2,4 cyclodiphosphate dehydratase | 2-C-methyl-D-erythritol 2,4-cyclodiphosphate + NADH → 1-hydroxy-2-methyl-2-(E)-butenyl 4-diphosphate + H2O + NAD+ | cytosol | - | 622312.4.peg.913 | -
1-hydroxy-2-methyl-2-(E)-butenyl 4-diphosphate reductase (dmpp) | 1-hydroxy-2-methyl-2-(E)-butenyl 4-diphosphate + H+ + NADH → Dimethylallyl diphosphate + H2O + NAD+ | cytosol | 1.17.1.2 | 622312.4.peg.450 and 622312.4.peg.451 | -
4-hydroxy-3-methylbut-2-enyl diphosphate reductase (NADP), reversible | 1-hydroxy-2-methyl-2-(E)-butenyl 4-diphosphate + H+ + NADPH ⇌ Dimethylallyl diphosphate + H2O + NADP+ | cytosol | - | 622312.4.peg.450 and 622312.4.peg.451 | -
1-hydroxy-2-methyl-2-(E)-butenyl 4-diphosphate reductase (ipdp) | 1-hydroxy-2-methyl-2-(E)-butenyl 4-diphosphate + H+ + NADH → H2O + Isopentenyl diphosphate + NAD+ | cytosol | 1.17.1.2 | 622312.4.peg.450 and 622312.4.peg.451 | -
geranylgeranyltranstransferase | 2-trans,6-trans,10-trans-geranylgeranyl diphosphate(3-) + Isopentenyl diphosphate → all-trans-Pentaprenyl diphosphate + Diphosphate | cytosol | 2.5.1.81 | 622312.4.peg.720 | -
trans-pentaprenyltranstransferase | Isopentenyl diphosphate + all-trans-Pentaprenyl diphosphate → all-trans-Hexaprenyl diphosphate + Diphosphate | cytosol | 2.5.1.- | 622312.4.peg.720 | -
trans-hexaprenyltranstransferase | all-trans-Hexaprenyl diphosphate + Isopentenyl diphosphate → all-trans-Heptaprenyl diphosphate + Diphosphate | cytosol | 2.5.1.- | 622312.4.peg.720 | -
isopentenyl-diphosphateNAD(P)+ oxidoreductase | 1-hydroxy-2-methyl-2-(E)-butenyl 4-diphosphate + H+ + NADPH → H2O + Isopentenyl diphosphate + NADP+ | cytosol | - | 622312.4.peg.450 and 622312.4.peg.451 | -

Genes: 622312.4.peg.3032, 622312.4.peg.450, 622312.4.peg.451, 622312.4.peg.911, 622312.4.peg.2475, 622312.4.peg.720, 622312.4.peg.913, 622312.4.peg.2687, 622312.4.peg.2817